Psychrobacter_sp_A1_bc48_testmultiplegenomes (TheMEMOLab/SalmonMicrobialGenomeAtlas_SMGA): Reactions with no subsystem
Organism: an organism or community that the file does not name
16 reactions and 40 genes.

1. ATP synthase (four protons for one ATP), EC 3.6.3.14
   ADP [cytosol] + 4 H+ [extracellular space] + phosphate [cytosol] ⇌ ATP [cytosol] + H2O [cytosol] + 3 H+ [cytosol]
   Genes: Psychrobacter_sp._A1_bc48__testmultiplegenomes.RAST.CDS.21 or Psychrobacter_sp._A1_bc48__testmultiplegenomes.RAST.CDS.22 or (Psychrobacter_sp._A1_bc48__testmultiplegenomes.RAST.CDS.16 and Psychrobacter_sp._A1_bc48__testmultiplegenomes.RAST.CDS.19 and Psychrobacter_sp._A1_bc48__testmultiplegenomes.RAST.CDS.18 and Psychrobacter_sp._A1_bc48__testmultiplegenomes.RAST.CDS.24 and Psychrobacter_sp._A1_bc48__testmultiplegenomes.RAST.CDS.17 and Psychrobacter_sp._A1_bc48__testmultiplegenomes.RAST.CDS.20) or Psychrobacter_sp._A1_bc48__testmultiplegenomes.RAST.CDS.23

2. cytochrome-c oxidase (2 protons)
   2 Ferrocytochrome C + 2 H+ + 0.5 O2 → 2 Ferricytochrome c + H2O  (cytosol)
   Genes: Psychrobacter_sp._A1_bc48__testmultiplegenomes.RAST.CDS.534

3. Fe2 NAD oxidoreductase irreversible
   2 Fe3+ + NADH → 2 Fe2+ + H+ + NAD+  (cytosol)

4. bio1
   0.00280616 10-Formyltetrahydrofolate + 0.00280616 2-Demethylmenaquinone 8 + 0.00280616 5-Methyltetrahydrofolate + 0.00280616 acyl carrier protein + 0.0250106 Peptidoglycan polymer (n subunits) + 0.00280616 Adenosylcobalamin + 0.427934 L-alanine + 0.00280616 S-Adenosyl-L-methionine + 0.246697 L-arginine + 0.200831 L-asparagine + 0.200831 L-aspartate + 40.1102 ATP + 0.00280616 Biotin + 0.00280616 calcium(2+) + 0.00280616 Chloride + 0.0311453 cardiolipin (tetraoctadecanoyl, n-C18:0) + 0.00280616 CoA + 0.00280616 Co2+ + 0.0250106 core oligosaccharide lipid A + 0.0841036 CTP + 0.00280616 Cu2+ + 0.0761465 L-cysteine + 0.0182649 dATP + 0.0137788 dCTP + 0.0137788 dGTP + DNA replication + 0.0182649 dTTP + 0.00280616 FAD + 0.00280616 Fe2+ + 0.00280616 Fe3+ + 0.00280616 FMN + 0.219088 L-glutamine + 0.219088 L-glutamate + 0.50987 Glycine + 0.00280616 Reduced glutathione + 0.135407 GTP + 35.5403 H2O + 0.0792636 L-histidine + 0.241799 L-isoleucine + 0.00280616 potassium + 0.375389 L-leucine + 0.285438 L-lysine + 0.127801 L-methionine + 0.00280616 magnesium + 0.00280616 Mn2+ + 0.00280616 Menaquinone 8 + 0.00280616 NAD+ + 0.00280616 NADP+ + 0.0311453 phosphatidylethanolamine (dioctadecanoyl, n-C18:0) + 0.0311453 Phosphatidylglycerol (dioctadecanoyl, n-C18:0) + 0.154519 L-phenylalanine + 0.00280616 Protoheme + 0.184355 L-proline + Protein biosynthesis + 0.00280616 Putrescine + 0.00280616 Pyridoxal 5-phosphate + 0.00280616 Ubiquinone-8 + 0.00280616 Riboflavin + RNA transcription + 0.179456 L-serine + 0.00280616 Siroheme + 0.00280616 sulfate + 0.00280616 Spermidine + 0.00280616 5,6,7,8-Tetrahydrofolate + 0.00280616 Thiamine diphosphate + 0.211073 L-threonine + 0.0472019 L-tryptophan + 0.120677 L-tyrosine + 0.00280616 UDP-N-acetyl-alpha-D-glucosamine(2-) + 0.0250106 Undecaprenyl diphosphate + 0.0908319 UTP + 0.352233 L-valine + 0.00280616 Zinc → 0.0250106 Peptidoglycan polymer (n-1 subunits) + 40 ADP + 0.00280616 apoprotein + Produced biomass + 0.00280616 Cobinamide + 0.00280616 5,6-Dimethylbenzimidazole + 40 H+ + 39.9972 phosphate + 0.484605 Diphosphate  (cytosol)

5. ferredoxin oxidoreductase
   Reduced ferredoxin + NADP+ ⇌ Oxidized ferredoxin + H+ + NADPH  (cytosol)
   Genes: Psychrobacter_sp._A1_bc48__testmultiplegenomes.RAST.CDS.956 or Psychrobacter_sp._A1_bc48__testmultiplegenomes.RAST.CDS.1287

6. hydrogenase (ubiquinone-8: 2 protons)
   Hydrogen [cytosol] + 2 H+ [cytosol] + Ubiquinone-8 [cytosol] → 2 H+ [extracellular space] + Ubiquinol-8 [cytosol]
   Genes: Psychrobacter_sp._A1_bc48__testmultiplegenomes.RAST.CDS.2438

7. NADH dehydrogenase (ubiquinone-8 )
   H+ + NADH + Ubiquinone-8 → NAD+ + Ubiquinol-8  (cytosol)
   Genes: Psychrobacter_sp._A1_bc48__testmultiplegenomes.RAST.CDS.1845 or Psychrobacter_sp._A1_bc48__testmultiplegenomes.RAST.CDS.322 or (Psychrobacter_sp._A1_bc48__testmultiplegenomes.RAST.CDS.227 or Psychrobacter_sp._A1_bc48__testmultiplegenomes.RAST.CDS.226) or Psychrobacter_sp._A1_bc48__testmultiplegenomes.RAST.CDS.1519

8. NADH dehydrogenase (ubiquinone-8 & 3.5 protons), EC 1.6.5.3
   4.5 H+ [cytosol] + NADH [cytosol] + Ubiquinone-8 [cytosol] → 3.5 H+ [extracellular space] + NAD+ [cytosol] + Ubiquinol-8 [cytosol]
   Genes: Psychrobacter_sp._A1_bc48__testmultiplegenomes.RAST.CDS.953 and Psychrobacter_sp._A1_bc48__testmultiplegenomes.RAST.CDS.942 and Psychrobacter_sp._A1_bc48__testmultiplegenomes.RAST.CDS.945 and Psychrobacter_sp._A1_bc48__testmultiplegenomes.RAST.CDS.944 and Psychrobacter_sp._A1_bc48__testmultiplegenomes.RAST.CDS.951 and Psychrobacter_sp._A1_bc48__testmultiplegenomes.RAST.CDS.950 and Psychrobacter_sp._A1_bc48__testmultiplegenomes.RAST.CDS.955 and Psychrobacter_sp._A1_bc48__testmultiplegenomes.RAST.CDS.946 and Psychrobacter_sp._A1_bc48__testmultiplegenomes.RAST.CDS.943 and Psychrobacter_sp._A1_bc48__testmultiplegenomes.RAST.CDS.947 and Psychrobacter_sp._A1_bc48__testmultiplegenomes.RAST.CDS.954 and Psychrobacter_sp._A1_bc48__testmultiplegenomes.RAST.CDS.944 and Psychrobacter_sp._A1_bc48__testmultiplegenomes.RAST.CDS.948 and Psychrobacter_sp._A1_bc48__testmultiplegenomes.RAST.CDS.952

9. NADH dehydrogenase (demethylmenaquinone-8 & 0 protons)
   2-Demethylmenaquinone 8 + H+ + NADH → 2-Demethylmenaquinol 8 + NAD+  (cytosol)
   Genes: Psychrobacter_sp._A1_bc48__testmultiplegenomes.RAST.CDS.1845

10. Nitrate reductase (Ubiquinol-8)
   2 H+ [cytosol] + Nitrate [cytosol] + Ubiquinol-8 [cytosol] → H2O [cytosol] + 2 H+ [extracellular space] + Nitrite [cytosol] + Ubiquinone-8 [cytosol]
   Genes: (Psychrobacter_sp._A1_bc48__testmultiplegenomes.RAST.CDS.1882 and Psychrobacter_sp._A1_bc48__testmultiplegenomes.RAST.CDS.1883 and Psychrobacter_sp._A1_bc48__testmultiplegenomes.RAST.CDS.1884 and Psychrobacter_sp._A1_bc48__testmultiplegenomes.RAST.CDS.1881) or Psychrobacter_sp._A1_bc48__testmultiplegenomes.RAST.CDS.1893

11. nitrite Reductase (NADH), EC 1.7.1.15, 1.7.1.4
   5 H+ + 3 NADH + Nitrite → 2 H2O + 3 NAD+ + Ammonium  (cytosol)
   Genes: Psychrobacter_sp._A1_bc48__testmultiplegenomes.RAST.CDS.1898 and Psychrobacter_sp._A1_bc48__testmultiplegenomes.RAST.CDS.1893 and (Psychrobacter_sp._A1_bc48__testmultiplegenomes.RAST.CDS.1897 or Psychrobacter_sp._A1_bc48__testmultiplegenomes.RAST.CDS.1894)

12. Nitrite reductase (NADP), EC 1.7.1.4
   5 H+ + 3 NADPH + Nitrite → 2 H2O + 3 NADP+ + Ammonium  (cytosol)
   Genes: Psychrobacter_sp._A1_bc48__testmultiplegenomes.RAST.CDS.1898 or (Psychrobacter_sp._A1_bc48__testmultiplegenomes.RAST.CDS.1897 or Psychrobacter_sp._A1_bc48__testmultiplegenomes.RAST.CDS.1894)

13. polyphosphate kinase
   ATP + Diphosphate → ADP + triphosphate(5-)  (cytosol)
   Genes: Psychrobacter_sp._A1_bc48__testmultiplegenomes.RAST.CDS.2600

14. polyphosphate kinase
   ATP + phosphate ⇌ ADP + Diphosphate  (cytosol)
   Genes: Psychrobacter_sp._A1_bc48__testmultiplegenomes.RAST.CDS.2600

15. NADH dehydrogenase (menaquinone-8 & 0 protons)
   H+ + Menaquinone 8 + NADH → Menaquinol 8 + NAD+  (cytosol)
   Genes: Psychrobacter_sp._A1_bc48__testmultiplegenomes.RAST.CDS.1845

16. Nitrate reductase (Menaquinol-8)
   2 H+ [cytosol] + Menaquinol 8 [cytosol] + Nitrate [cytosol] → H2O [cytosol] + 2 H+ [extracellular space] + Menaquinone 8 [cytosol] + Nitrite [cytosol]
   Genes: (Psychrobacter_sp._A1_bc48__testmultiplegenomes.RAST.CDS.1884 and Psychrobacter_sp._A1_bc48__testmultiplegenomes.RAST.CDS.1881 and Psychrobacter_sp._A1_bc48__testmultiplegenomes.RAST.CDS.1883 and Psychrobacter_sp._A1_bc48__testmultiplegenomes.RAST.CDS.1882) or Psychrobacter_sp._A1_bc48__testmultiplegenomes.RAST.CDS.1893 or (Psychrobacter_sp._A1_bc48__testmultiplegenomes.RAST.CDS.1897 or Psychrobacter_sp._A1_bc48__testmultiplegenomes.RAST.CDS.1894)

Genes: Psychrobacter_sp._A1_bc48__testmultiplegenomes.RAST.CDS.21, Psychrobacter_sp._A1_bc48__testmultiplegenomes.RAST.CDS.22, Psychrobacter_sp._A1_bc48__testmultiplegenomes.RAST.CDS.16, Psychrobacter_sp._A1_bc48__testmultiplegenomes.RAST.CDS.19, Psychrobacter_sp._A1_bc48__testmultiplegenomes.RAST.CDS.18, Psychrobacter_sp._A1_bc48__testmultiplegenomes.RAST.CDS.24, Psychrobacter_sp._A1_bc48__testmultiplegenomes.RAST.CDS.17, Psychrobacter_sp._A1_bc48__testmultiplegenomes.RAST.CDS.20, Psychrobacter_sp._A1_bc48__testmultiplegenomes.RAST.CDS.23, Psychrobacter_sp._A1_bc48__testmultiplegenomes.RAST.CDS.534, Psychrobacter_sp._A1_bc48__testmultiplegenomes.RAST.CDS.956, Psychrobacter_sp._A1_bc48__testmultiplegenomes.RAST.CDS.1287, Psychrobacter_sp._A1_bc48__testmultiplegenomes.RAST.CDS.2438, Psychrobacter_sp._A1_bc48__testmultiplegenomes.RAST.CDS.1845, Psychrobacter_sp._A1_bc48__testmultiplegenomes.RAST.CDS.322, Psychrobacter_sp._A1_bc48__testmultiplegenomes.RAST.CDS.227, Psychrobacter_sp._A1_bc48__testmultiplegenomes.RAST.CDS.226, Psychrobacter_sp._A1_bc48__testmultiplegenomes.RAST.CDS.1519, Psychrobacter_sp._A1_bc48__testmultiplegenomes.RAST.CDS.953, Psychrobacter_sp._A1_bc48__testmultiplegenomes.RAST.CDS.942, Psychrobacter_sp._A1_bc48__testmultiplegenomes.RAST.CDS.945, Psychrobacter_sp._A1_bc48__testmultiplegenomes.RAST.CDS.944, Psychrobacter_sp._A1_bc48__testmultiplegenomes.RAST.CDS.951, Psychrobacter_sp._A1_bc48__testmultiplegenomes.RAST.CDS.950, Psychrobacter_sp._A1_bc48__testmultiplegenomes.RAST.CDS.955, Psychrobacter_sp._A1_bc48__testmultiplegenomes.RAST.CDS.946, Psychrobacter_sp._A1_bc48__testmultiplegenomes.RAST.CDS.943, Psychrobacter_sp._A1_bc48__testmultiplegenomes.RAST.CDS.947, Psychrobacter_sp._A1_bc48__testmultiplegenomes.RAST.CDS.954, Psychrobacter_sp._A1_bc48__testmultiplegenomes.RAST.CDS.948, Psychrobacter_sp._A1_bc48__testmultiplegenomes.RAST.CDS.952, Psychrobacter_sp._A1_bc48__testmultiplegenomes.RAST.CDS.1882, Psychrobacter_sp._A1_bc48__testmultiplegenomes.RAST.CDS.1883, Psychrobacter_sp._A1_bc48__testmultiplegenomes.RAST.CDS.1884, Psychrobacter_sp._A1_bc48__testmultiplegenomes.RAST.CDS.1881, Psychrobacter_sp._A1_bc48__testmultiplegenomes.RAST.CDS.1893, Psychrobacter_sp._A1_bc48__testmultiplegenomes.RAST.CDS.1897, Psychrobacter_sp._A1_bc48__testmultiplegenomes.RAST.CDS.1894, Psychrobacter_sp._A1_bc48__testmultiplegenomes.RAST.CDS.1898, Psychrobacter_sp._A1_bc48__testmultiplegenomes.RAST.CDS.2600